One subsystem of Model Exported from COBRA Toolbox (emilpaulitz/PCM), a genome-scale metabolic model of an organism or community that the file does not name: 4 reactions.

- alpha-Ketoglutarate, 2-Oxoglutarate + L-Ornithine + H+, proton → Glutamate + L-glutamic in the chloroplast. L-ornithine:2-oxo-acid aminotransferase, no gene assigned. Evidence and GPR from Uniprot or BRENDA
- Glutamate + L-glutamic → alpha-Ketoglutarate, 2-Oxoglutarate + L-Ornithine + H+, proton in the chloroplast. L-ornithine:2-oxo-acid aminotransferase (reversible), no gene assigned. Evidence and GPR from Uniprot or BRENDA
- H2O, water + H+, proton + (S)-1-pyrroline-5-carboxylate → L-glutamic in the chloroplast. (spontaneous) (reversible), no gene assigned.
- L-glutamic → H2O, water + H+, proton + (S)-1-pyrroline-5-carboxylate in the chloroplast. (spontaneous), no gene assigned.

Subsystem: MetaCyc:L-proline biosynthesis III (from L-ornithine)